Organism: Bos taurus
Category: Metabolic
Propagated by homology from PW040216

## Description
A triglyceride (TG, triacylglycerol, TAG, or triacylglyceride) is an ester derived from glycerol and three fatty acids. Triglycerides are the main constituents of body fat in humans and other animals, as well as vegetable fat. They are also present in the blood to enable the bidirectional transference of adipose fat and blood glucose from the liver, and are a major component of human skin oils (Wikipedia). De novo biosynthesis of triglycerides is also known as the phosphatidic acid pathway, and it is mainly associated with the liver and adipose tissue. All membrane-localized enzymes are coloured dark green in the image. First, dihydroxyacetone phosphate (or glycerone phosphate) from glycolysis is used by the cytosolic enzyme glycerol-3-phosphate dehydrogenase [NAD(+)] to synthesize sn-glycerol 3-phosphate. Second, the mitochondrial outer membrane enzyme glycerol-3-phosphate acyltransferase esterifies an acyl-group to the sn-1 position of sn-glycerol 3-phosphate to form 1-acyl-sn-glycerol 3-phosphate (lysophosphatidic acid or LPA). The next three steps are localized to the endoplasmic reticulum membrane. The enzyme 1-acyl-sn-glycerol-3-phosphate acyltransferase converts LPA into phosphatidic acid (1,2-diacyl-sn-glycerol 3-phosphate) by esterifying an acyl-group to the sn-2 position of the glycerol backbone. Next, magnesium-dependent phosphatidate phosphatase catalyzes the conversion of phosphatidic acid into diacylglycerol. Last, the enzyme diacylglycerol O-acyltransferase synthesizes triacylglycerol from diacylglycerol and a fatty acyl-CoA.

## Proteins
Glycerol-3-phosphate dehydrogenase [NAD(+)], cytoplasmic (GPD1, Q5EA88); Dihydroxyacetone phosphate acyltransferase (GNPAT, A4IF87); Lipin 1 (LPIN1, E1BPE8); Diacylglycerol O-acyltransferase 1 (DGAT1, Q8MK44); 1-acyl-sn-glycerol-3-phosphate acyltransferase alpha (AGPAT1, Q95JH2)

## Metabolites
Anteisopentacosanoyl-CoA; Coenzyme A; DG(a-25:0/i-13:0/0:0); Dihydroxyacetone phosphate; Glycerol 3-phosphate; Hydrogen Ion; Isoeicosanoyl-CoA; Isotridecanoyl-CoA; LPA(a-25:0/0:0); NAD; NADH; PA(a-25:0/i-13:0); Phosphate; TG(a-25:0/i-13:0/i-20:0); Water

## Steps
1. NADH + Dihydroxyacetone phosphate + Hydrogen Ion => NAD + Glycerol 3-phosphate; enzyme: Glycerol-3-phosphate dehydrogenase [NAD(+)], cytoplasmic (GPD1)
2. Anteisopentacosanoyl-CoA + Glycerol 3-phosphate => Coenzyme A + LPA(a-25:0/0:0); enzyme: Dihydroxyacetone phosphate acyltransferase (GNPAT)
3. Transport: LPA(a-25:0/0:0) [Mitochondrial Outer Membrane] => LPA(a-25:0/0:0) [Endoplasmic Reticulum Membrane]
4. LPA(a-25:0/0:0) + Isotridecanoyl-CoA => Coenzyme A + PA(a-25:0/i-13:0); enzyme: 1-acyl-sn-glycerol-3-phosphate acyltransferase alpha (AGPAT1)
5. Water + PA(a-25:0/i-13:0) => DG(a-25:0/i-13:0/0:0) + Phosphate; enzyme: Lipin 1 (LPIN1)
6. DG(a-25:0/i-13:0/0:0) + Isoeicosanoyl-CoA => Coenzyme A + TG(a-25:0/i-13:0/i-20:0); enzyme: Diacylglycerol O-acyltransferase 1 (DGAT1)

## Linked pathways
Glycolysis via Dihydroxyacetone phosphate

## References
PMID 8944226

Pathway: De Novo Triacylglycerol Biosynthesis TG(a-25:0/i-13:0/i-20:0) (SMP0110885, PW111928)